Clostridium asparagiforme DSM 15981 (cgj-tang/MAMBO_MCMC_run): Fatty acid activation
Organism: [Clostridium] asparagiforme DSM 15981
4 reactions and 1 gene.
The model file names no subsystems; reactions are grouped by the subsystem or pathway that their identifiers have in BiGG, VMH, KEGG or MetaCyc, so a group may be only a fragment of its pathway.

1. fatty-acid--CoA ligase (hexadecanoate), EC 6.2.1.3
   ATP + CoA + Hexadecanoate (n-C16:0) ⇌ AMP + Palmitoyl-CoA (n-C16:0CoA) + Diphosphate  (cytosol)
   Genes: 0000000.0.peg.614 [g488]

2. fatty-acid--CoA ligase (hexadecenoate), EC 3.1.2.14
   ATP + CoA + Hexadecenoate (n-C16:1) ⇌ AMP + Hexadecenoyl-CoA (n-C16:1CoA) + Diphosphate  (cytosol)
   Genes: 0000000.0.peg.614 [g488]

3. fatty-acid--CoA ligase (octadecanoate), EC 6.2.1.3
   ATP + CoA + octadecanoate (n-C18:0) ⇌ AMP + Diphosphate + Stearoyl-CoA (n-C18:0CoA)  (cytosol)
   Genes: 0000000.0.peg.614 [g488]

4. fatty-acid--CoA ligase (octadecenoate), EC 6.2.1.3
   ATP + CoA + octadecenoate (n-C18:1) ⇌ AMP + Octadecenoyl-CoA (n-C18:1CoA) + Diphosphate  (cytosol)
   Genes: 0000000.0.peg.614 [g488]